Pathway: Pyrimidine metabolism - Chlamydia pecorum W73
KEGG pathway cper00240
Organism: Chlamydia pecorum W73 (Prokaryotes > Bacteria > Chlamydiota > Chlamydia)
Genes are placed on KEGG's reference pathway by orthology. The organism may not use every step.
Class: Metabolism > Nucleotide metabolism

## Pyrimidine ribonucleotide biosynthesis, UMP => UDP/UTP,CDP/CTP (module M00052, complete in this genome)
Step 1: UMP <=> UDP. ATP + UMP <=> ADP + UDP (R00158, EC 2.7.4.22). Catalysed by uridylate kinase: pyrH (CPE2_0049).
Step 2: UDP <=> UTP. ATP + UDP <=> ADP + UTP (R00156, EC 2.7.4.6). Catalysed by nucleoside-diphosphate kinase: ndk (CPE2_0125).
Step 3: UTP => CTP. ATP + UTP + Ammonia <=> ADP + Orthophosphate + CTP (R00571, EC 6.3.4.2). Catalysed by CTP synthase: pyrG (CPE2_0528). Alternatively: ATP + UTP + L-Glutamine + H2O <=> ADP + Orthophosphate + CTP + L-Glutamate (R00573, EC 6.3.4.2). Catalysed by CTP synthase: pyrG.
Step 4: CTP <=> CDP. ATP + CDP <=> ADP + CTP (R00570, EC 2.7.4.6). Catalysed by nucleoside-diphosphate kinase: ndk.

## Deoxyribonucleotide biosynthesis, ADP/GDP/CDP/UDP => dATP/dGTP/dCTP/dUTP (module M00053, complete in this genome)
Step 1: ADP => dADP. dADP + Thioredoxin disulfide + H2O <=> Thioredoxin + ADP (R02017, EC 1.17.4.1). Catalysed by ribonucleoside-diphosphate reductase alpha chain: nrdA (CPE2_0750); ribonucleoside-diphosphate reductase beta chain: nrdB (CPE2_0749).
Step 2: dADP => dATP. ATP + dADP <=> ADP + dATP (R01137, EC 2.7.4.6). Catalysed by nucleoside-diphosphate kinase: ndk.
Step 3: New starting compound: GDP => dGDP. dGDP + Thioredoxin disulfide + H2O <=> GDP + Thioredoxin (R02019, EC 1.17.4.1). Catalysed by ribonucleoside-diphosphate reductase alpha chain: nrdA; ribonucleoside-diphosphate reductase beta chain: nrdB.
Step 4: dGDP => dGTP. ATP + dGDP <=> ADP + dGTP (R01857, EC 2.7.4.6). Catalysed by nucleoside-diphosphate kinase: ndk.
Step 5: New starting compound: CDP => dCDP. dCDP + Thioredoxin disulfide + H2O <=> Thioredoxin + CDP (R02024, EC 1.17.4.1). Catalysed by ribonucleoside-diphosphate reductase alpha chain: nrdA; ribonucleoside-diphosphate reductase beta chain: nrdB.
Step 6: dCDP <=> dCTP. ATP + dCDP <=> ADP + dCTP (R02326, EC 2.7.4.6). Catalysed by nucleoside-diphosphate kinase: ndk.
Step 7: New starting compound: UDP => dUDP. dUDP + Thioredoxin disulfide + H2O <=> Thioredoxin + UDP (R02018, EC 1.17.4.1). Catalysed by ribonucleoside-diphosphate reductase alpha chain: nrdA; ribonucleoside-diphosphate reductase beta chain: nrdB.
Step 8: dUDP <=> dUTP. ATP + dUDP <=> ADP + dUTP (R02331, EC 2.7.4.6). Catalysed by nucleoside-diphosphate kinase: ndk.

## Pyrimidine deoxyribonucleotide biosynthesis, UDP => dTTP (module M00938, partly present)
Step 1: UDP => dUDP. Reaction R02018 (nrdA, nrdB), as in step 7 of module M00053.
Step 2: dUDP <=> dUTP. Reaction R02331 (ndk), as in step 8 of module M00053.
Step 3: dUTP => dUMP. dUTP + H2O <=> dUMP + Diphosphate (R02100, EC 3.6.1.23). Catalysed by dUTP diphosphatase: dut (CPE2_0338).
Step 4: dUMP => dTMP. Reaction R02101 or R06613. No gene is listed for this step.
Step 5: dTMP => dTDP. ATP + dTMP <=> ADP + dTDP (R02094, EC 2.7.4.9). Catalysed by dTMP kinase: tmk (CPE2_0494).
Step 6: dTDP <=> dTTP. ATP + dTDP <=> ADP + dTTP (R02093, EC 2.7.4.6). Catalysed by nucleoside-diphosphate kinase: ndk.

## Further reactions
* Orotate + 5-Phospho-alpha-D-ribose 1-diphosphate <=> Orotidine 5'-phosphate. Orotidine 5'-phosphate + Diphosphate <=> Orotate + 5-Phospho-alpha-D-ribose 1-diphosphate (R01870, EC 2.4.2.10). Catalysed by orotate phosphoribosyltransferase: pyrE (CPE2_0137).
* UMP => Uridine. UMP + H2O <=> Uridine + Orthophosphate (R00963, EC 3.1.3.5). Catalysed by 5'/3'-nucleotidase: surE (CPE2_0506).
* dUMP => dUDP. ATP + dUMP <=> ADP + dUDP (R02098, EC 2.7.4.9). Catalysed by dTMP kinase: tmk.
* dUMP => Deoxyuridine. dUMP + H2O <=> Deoxyuridine + Orthophosphate (R02102, EC 3.1.3.5). Catalysed by 5'/3'-nucleotidase: surE.
* dTMP => Thymidine. dTMP + H2O <=> Thymidine + Orthophosphate (R01569, EC 3.1.3.5). Catalysed by 5'/3'-nucleotidase: surE.
* dTTP => dTMP. dTTP + H2O <=> dTMP + Diphosphate (R11323, EC 3.6.1.-). Catalysed by nucleoside triphosphate pyrophosphatase: maf (CPE2_0313).
* UTP => UMP. UTP + H2O <=> UMP + Diphosphate (R00662, EC 3.6.1.-). Catalysed by nucleoside triphosphate pyrophosphatase: maf.
* CTP => CMP. CTP + H2O <=> CMP + Diphosphate (R00515, EC 3.6.1.-). Catalysed by nucleoside triphosphate pyrophosphatase: maf.
* CMP => Cytidine. CMP + H2O <=> Cytidine + Orthophosphate (R00511, EC 3.1.3.5). Catalysed by 5'/3'-nucleotidase: surE.
* CMP <=> CDP. ATP + CMP <=> ADP + CDP (R00512, EC 2.7.4.25). Catalysed by CMP/dCMP kinase: cmk (CPE2_0179).
* dCMP => Deoxycytidine. dCMP + H2O <=> Deoxycytidine + Orthophosphate (R01664, EC 3.1.3.5). Catalysed by 5'/3'-nucleotidase: surE.
* dCMP <=> dCDP. ATP + dCMP <=> ADP + dCDP (R01665, EC 2.7.4.25). Catalysed by CMP/dCMP kinase: cmk.
* 2'-Deoxy-5-hydroxymethylcytidine-5'-diphosphate => 2'-Deoxy-5-hydroxymethylcytidine-5'-triphosphate. 2'-Deoxy-5-hydroxymethylcytidine-5'-diphosphate + ATP <=> 2'-Deoxy-5-hydroxymethylcytidine-5'-triphosphate + ADP (R00139, EC 2.7.4.6). Catalysed by nucleoside-diphosphate kinase: ndk.
* dCTP => dUTP. dCTP + H2O <=> dUTP + Ammonia (R02325, EC 3.5.4.13). Catalysed by dCTP deaminase: dcd (CPE2_0392).
* 3'-UMP => Uridine. 3'-UMP + H2O <=> Uridine + Orthophosphate (R01877, EC 3.1.3.6). Catalysed by 5'/3'-nucleotidase: surE.
* 3'-CMP => Cytidine. 3'-CMP + H2O <=> Cytidine + Orthophosphate (R02370, EC 3.1.3.6). Catalysed by 5'/3'-nucleotidase: surE.

## Modules complete in this genome
* Pyrimidine ribonucleotide biosynthesis, UMP => UDP/UTP,CDP/CTP (M00052)
* Deoxyribonucleotide biosynthesis, ADP/GDP/CDP/UDP => dATP/dGTP/dCTP/dUTP (M00053)
